A KEGG organism pathway
Organism: Marinobacter sp. CP1 (Prokaryotes > Bacteria > other Gammaproteobacteria > Marinobacter)
The steps and any description are KEGG's general ones. This genome's genes are matched to them by orthology.
Only part of this genome's gene assignments is listed here.

Reactions
  dTDP-4-dehydro-beta-L-rhamnose => dTDP-L-rhamnose. dTDP-L-rhamnose + NADP+ <=> dTDP-4-dehydro-beta-L-rhamnose + NADPH + H+ (R02777, EC 1.1.1.133). Catalysed by dTDP-4-dehydrorhamnose reductase: ACP86_14570.
  D-Glucose 1-phosphate <=> D-Glucose 6-phosphate (R08639, EC 5.4.2.2). Catalysed by phosphomannomutase / phosphoglucomutase: ACP86_07110.
  1D-myo-Inositol 3-phosphate => myo-Inositol. 1D-myo-Inositol 3-phosphate + H2O <=> myo-Inositol + Orthophosphate (R01187, EC 3.1.3.25). Catalysed by myo-inositol-1(or 4)-monophosphatase: ACP86_06880, ACP86_18430.
  D-Glucose => D-Glucose 6-phosphate. ATP + D-Glucose <=> ADP + D-Glucose 6-phosphate (R00299, EC 2.7.1.2). Catalysed by glucokinase: ACP86_01005.

Name of this pathway: Streptomycin biosynthesis - Marinobacter sp. CP1
KEGG pathway mari00521
Class: Metabolism > Biosynthesis of other secondary metabolites

Streptomycin is an aminocyclitol-aminoglycoside antibiotic produced by Streptomyces griseus. Streptomycin consists of aminocyclitol (streptidine), 6-deoxyhexose (streptose), and N-methyl-L-glucosamine moieties, which are formed by independent biosynthetic pathways. All of the moieties are derived from D-glucose. The streptidine moiety is synthesized via myo-inositol, which is then oxidized at C-1 and transaminated to give scyllo-inosamine. After phosphorylation, the compound is transamidinated by arginine. The same procedure is repeated at the C-3 position. The streptose moiety is made from D-glucose via a dTDP-glucose pathway. The exact biosynthetic route for the N-methyl-L-glucosamine moiety is unknown, though the biosynthetic gene cluster have been proposed.
